Pathway: Monobactam biosynthesis - Ralstonia solanacearum Po82
KEGG pathway rsn00261
Organism: Ralstonia solanacearum Po82 (Prokaryotes > Bacteria > Betaproteobacteria > Ralstonia)
Genes are placed on KEGG's reference pathway by orthology. The organism may not use every step.
Class: Metabolism > Biosynthesis of other secondary metabolites

## Reactions
  L-4-Hydroxyphenylglycine + L-Arginine + L-Serine => Nocardicin G. 5 ATP + 3 L-4-Hydroxyphenylglycine + L-Arginine + L-Serine + H2O <=> 5 AMP + 5 Diphosphate + Nocardicin G + L-4-Hydroxyphenylglycyl-L-arginine (R10880). Catalysed by MbtH protein: RSPO_m00163.
  L-Aspartate => 4-Phospho-L-aspartate. ATP + L-Aspartate <=> ADP + 4-Phospho-L-aspartate (R00480, EC 2.7.2.4). Catalysed by aspartate kinase: lysC (RSPO_c02200).
  Sulfate => Adenylyl sulfate. ATP + Sulfate <=> Diphosphate + Adenylyl sulfate (R00529, EC 2.7.7.4). Catalysed by sulfate adenylyltransferase subunit 1: cysN (RSPO_c01030); sulfate adenylyltransferase subunit 2: cysD (RSPO_c01029).
  Pyruvate + L-Aspartate 4-semialdehyde => (2S,4S)-4-Hydroxy-2,3,4,5-tetrahydrodipicolinate. L-Aspartate 4-semialdehyde + Pyruvate <=> (2S,4S)-4-Hydroxy-2,3,4,5-tetrahydrodipicolinate + H2O (R10147, EC 4.3.3.7). Catalysed by 4-hydroxy-tetrahydrodipicolinate synthase: dapA (RSPO_c00952), RSPO_c02227, dapA (RSPO_m00766).
  (2S,4S)-4-Hydroxy-2,3,4,5-tetrahydrodipicolinate => 2,3,4,5-Tetrahydrodipicolinate. 2,3,4,5-Tetrahydrodipicolinate + NAD+ + H2O <=> (2S,4S)-4-Hydroxy-2,3,4,5-tetrahydrodipicolinate + NADH + H+ (R04198, EC 1.17.1.8). Catalysed by 4-hydroxy-tetrahydrodipicolinate reductase: dapB (RSPO_c00755).
  (2S,4S)-4-Hydroxy-2,3,4,5-tetrahydrodipicolinate => 2,3,4,5-Tetrahydrodipicolinate. 2,3,4,5-Tetrahydrodipicolinate + NADP+ + H2O <=> (2S,4S)-4-Hydroxy-2,3,4,5-tetrahydrodipicolinate + NADPH + H+ (R04199, EC 1.17.1.8). Catalysed by 4-hydroxy-tetrahydrodipicolinate reductase: dapB.

## Other genes on the map
  asd (RSPO_c01452): aspartate-semialdehyde dehydrogenase, NAD(P)-binding protein [K00133; EC 1.2.1.11]
